AGORA2 Blautia torques ERR1022404: Valine, leucine, and isoleucine metabolism
Organism: Blautia torques ERR1022404
23 reactions and 32 genes.

1. (R)-2,3-Dihydroxy-3-methylpentanoate:NADP+ oxidoreductase (23DHMPO), EC 1.1.1.86
   (R)-2,3-Dihydroxy-3-methylpentanoate + NADP+ <=> (R)-3-Hydroxy-3-methyl-2-oxopentanoate + H+ + NADPH  (cytosol)
   Genes: ERR1022404.contigs.RAST.CDS.1959 or ERR1022404.contigs.RAST.CDS.3919

2. (S)-2-Aceto-2-hydroxybutanoate isomerase (2AHBUTI), EC 1.1.1.86, 5.4.99.3
   (S)-2-Aceto-2-hydroxybutanoate <=> (R)-3-Hydroxy-3-methyl-2-oxopentanoate  (cytosol)
   Genes: ERR1022404.contigs.RAST.CDS.1959 or ERR1022404.contigs.RAST.CDS.3919

3. acyl-CoA dehydrogenase (Isobutiryl-CoA) (ACOADH2), EC 1.3.8.1
   2 isobutyryl-CoA(4-) + O2 => 2 2-Methylprop-2-enoyl-CoA + 2 H2O  (cytosol)
   Genes: ERR1022404.contigs.RAST.CDS.3255 or ERR1022404.contigs.RAST.CDS.1093 or ERR1022404.contigs.RAST.CDS.1329

4. dihydroxy-acid dehydratase (2,3-dihydroxy-3-methylbutanoate) (DHAD1), EC 4.2.1.9
   (R)-2,3-Dihydroxy-3-methylbutanoate => 3-methyl-2-oxobutanoate + H2O  (cytosol)
   Genes: ERR1022404.contigs.RAST.CDS.4374 or ERR1022404.contigs.RAST.CDS.1055 or ERR1022404.contigs.RAST.CDS.4649

5. 3-methyl-2-oxobutanoate synthase (3MOBS), EC 2.3.3.13, 4.1.3.12
   3-Carboxy-3-hydroxy-4-methylpentanoate + CoA + H+ <=> 3-methyl-2-oxobutanoate + Acetyl-CoA + H2O  (cytosol)
   Genes: ERR1022404.contigs.RAST.CDS.4499 or ERR1022404.contigs.RAST.CDS.5284 or ERR1022404.contigs.RAST.CDS.5503 or ERR1022404.contigs.RAST.CDS.3762

6. Valine Transaminase (VALTA), EC 2.6.1.42, 2.6.1.6
   2-Oxoglutarate + L-valine <=> 3-methyl-2-oxobutanoate + L-glutamate  (cytosol)
   Genes: ERR1022404.contigs.RAST.CDS.1640 or ERR1022404.contigs.RAST.CDS.6181

7. Isoleucine Transaminase (ILETA), EC 2.6.1.42
   2-Oxoglutarate + L-isoleucine <=> 3-methyl-2-oxopentanoate + L-glutamate  (cytosol)
   Genes: ERR1022404.contigs.RAST.CDS.1640 or ERR1022404.contigs.RAST.CDS.6181

8. 2-oxoisovalerate dehydrogenase (acylating; 3-methyl-2-oxopentanoate) (OIVD3), EC 1.2.1.25
   3-methyl-2-oxopentanoate + CoA + NAD+ => 2-methylbutanoyl-CoA(4-) + CO2 + NADH  (cytosol)

9. (S)-2-methylbutanoyl-CoA:oxygen 2,3-oxidoreductase (ACOAD20), EC 1.3.8.1
   2 2-methylbutanoyl-CoA(4-) + O2 => 2 2-methylcrotonoyl-CoA(4-) + 2 H2O  (cytosol)
   Genes: ERR1022404.contigs.RAST.CDS.3255 or ERR1022404.contigs.RAST.CDS.1093 or ERR1022404.contigs.RAST.CDS.1329

10. Leucine Transaminase (LEUTA), EC 2.6.1.42, 2.6.1.6, 2.6.1.67
   2-Oxoglutarate + L-leucine <=> 4-methyl-2-oxopentanoate + L-glutamate  (cytosol)
   Genes: ERR1022404.contigs.RAST.CDS.1640 or ERR1022404.contigs.RAST.CDS.6181

11. 2-oxoisovalerate dehydrogenase (acylating; 4-methyl-2-oxopentaoate) (OIVD1r), EC 1.2.1.25
   4-methyl-2-oxopentanoate + CoA + NAD+ <=> CO2 + Isovaleryl-CoA + NADH  (cytosol)

12. Dihydroxy-acid dehydratase (2,3-dihydroxy-3-methylpentanoate) (DHAD2), EC 4.2.1.9
   (R)-2,3-Dihydroxy-3-methylpentanoate => 3-methyl-2-oxopentanoate + H2O  (cytosol)
   Genes: ERR1022404.contigs.RAST.CDS.4374 or ERR1022404.contigs.RAST.CDS.1055 or ERR1022404.contigs.RAST.CDS.4649

13. 3-isopropylmalate dehydrogenase (EC 1.1.1.85) (IPMDr)
   3-Carboxy-2-hydroxy-4-methylpentanoate + NAD+ <=> 3-Carboxy-4-methyl-2-oxopentanoate + H+ + NADH  (cytosol)
   Genes: ERR1022404.contigs.RAST.CDS.4650 or ERR1022404.contigs.RAST.CDS.2905

14. 3-isopropylmalate dehydratase (IPPMIa), EC 4.2.1.33
   3-Carboxy-2-hydroxy-4-methylpentanoate <=> 2-Isopropylmaleate + H2O  (cytosol)
   Genes: (ERR1022404.contigs.RAST.CDS.1527 or ERR1022404.contigs.RAST.CDS.1529 or ERR1022404.contigs.RAST.CDS.2904) or (ERR1022404.contigs.RAST.CDS.1530 or ERR1022404.contigs.RAST.CDS.2903 or ERR1022404.contigs.RAST.CDS.1528) or ((ERR1022404.contigs.RAST.CDS.2904 or ERR1022404.contigs.RAST.CDS.1529 or ERR1022404.contigs.RAST.CDS.1527) and (ERR1022404.contigs.RAST.CDS.1530 or ERR1022404.contigs.RAST.CDS.2903 or ERR1022404.contigs.RAST.CDS.1528))

15. 2-isopropylmalate hydratase (IPPMIb), EC 4.2.1.33
   2-Isopropylmaleate + H2O <=> 3-Carboxy-3-hydroxy-4-methylpentanoate  (cytosol)
   Genes: (ERR1022404.contigs.RAST.CDS.1529 or ERR1022404.contigs.RAST.CDS.2904 or ERR1022404.contigs.RAST.CDS.1527) or (ERR1022404.contigs.RAST.CDS.2903 or ERR1022404.contigs.RAST.CDS.1528 or ERR1022404.contigs.RAST.CDS.1530) or ((ERR1022404.contigs.RAST.CDS.1527 or ERR1022404.contigs.RAST.CDS.2904 or ERR1022404.contigs.RAST.CDS.1529) and (ERR1022404.contigs.RAST.CDS.1530 or ERR1022404.contigs.RAST.CDS.1528 or ERR1022404.contigs.RAST.CDS.2903))

16. ketol-acid reductoisomerase (2,3-dihydroxy-3-methylbutanoate) (KARA1), EC 1.1.1.86
   (R)-2,3-Dihydroxy-3-methylbutanoate + NADP+ <=> (S)-2-Acetolactate + H+ + NADPH  (cytosol)
   Genes: ERR1022404.contigs.RAST.CDS.1959 or ERR1022404.contigs.RAST.CDS.3919

17. 2-Acetolactate pyruvate-lyase (carboxylating) (ACLS_b), EC 2.2.1.6
   (S)-2-Acetolactate + Thiamine diphosphate <=> Hydroxy ethyl Thiamin diphosphate + Pyruvate  (cytosol)
   Genes: (ERR1022404.contigs.RAST.CDS.5238 or ERR1022404.contigs.RAST.CDS.4648 or ERR1022404.contigs.RAST.CDS.1961) and (ERR1022404.contigs.RAST.CDS.3918 or ERR1022404.contigs.RAST.CDS.1960 or ERR1022404.contigs.RAST.CDS.5237)

18. (S)-2-Aceto-2-hydroxybutanoate pyruvate-lyase (carboxylating) (ACHBPL), EC 2.2.1.6
   2-Oxobutanoate + Hydroxy ethyl Thiamin diphosphate <=> (S)-2-Aceto-2-hydroxybutanoate + Thiamine diphosphate  (cytosol)
   Genes: (ERR1022404.contigs.RAST.CDS.4648 or ERR1022404.contigs.RAST.CDS.5238 or ERR1022404.contigs.RAST.CDS.1961) and (ERR1022404.contigs.RAST.CDS.1960 or ERR1022404.contigs.RAST.CDS.3918 or ERR1022404.contigs.RAST.CDS.5237)

19. pyruvatethiamin diphosphate acetaldehydetransferase (ACLS_a), EC 2.2.1.6
   H+ + Pyruvate + Thiamine diphosphate => CO2 + Hydroxy ethyl Thiamin diphosphate  (cytosol)
   Genes: (ERR1022404.contigs.RAST.CDS.1961 or ERR1022404.contigs.RAST.CDS.5238 or ERR1022404.contigs.RAST.CDS.4648) and (ERR1022404.contigs.RAST.CDS.5237 or ERR1022404.contigs.RAST.CDS.1960 or ERR1022404.contigs.RAST.CDS.3918)

20. (S)-2-Acetolactate isomerase (ALACI), EC 5.4.99.3, 1.1.1.86
   (S)-2-Acetolactate <=> 2-Oxo-3-hydroxyisovalerate  (cytosol)
   Genes: ERR1022404.contigs.RAST.CDS.3919 or ERR1022404.contigs.RAST.CDS.1959

21. ketol-acid reductoisomerase (2,3-dihydroxy-3-methylbutanoate) (KARA3), EC 1.1.1.86
   (R)-2,3-Dihydroxy-3-methylbutanoate + NADP+ <=> 2-Oxo-3-hydroxyisovalerate + H+ + NADPH  (cytosol)
   Genes: ERR1022404.contigs.RAST.CDS.3919 or ERR1022404.contigs.RAST.CDS.1959

22. 2-Methylacetyl-CoA thiolase (MACCOAT), EC 2.3.1.16
   2-methylacetoacetyl-CoA(4-) + CoA => Acetyl-CoA + Propanoyl-CoA  (cytosol)
   Genes: ERR1022404.contigs.RAST.CDS.1326 or ERR1022404.contigs.RAST.CDS.4402

23. methylmalonate-semialdehyde dehydrogenase (propanol) (MMSAD2), EC 1.2.1.27
   CoA + NAD+ + Propanal => H+ + NADH + Propanoyl-CoA  (cytosol)
   Genes: ERR1022404.contigs.RAST.CDS.5939 or ERR1022404.contigs.RAST.CDS.1835

Genes: ERR1022404.contigs.RAST.CDS.1959, ERR1022404.contigs.RAST.CDS.3919, ERR1022404.contigs.RAST.CDS.4499, ERR1022404.contigs.RAST.CDS.5284, ERR1022404.contigs.RAST.CDS.5503, ERR1022404.contigs.RAST.CDS.3762, ERR1022404.contigs.RAST.CDS.4648, ERR1022404.contigs.RAST.CDS.5238, ERR1022404.contigs.RAST.CDS.1961, ERR1022404.contigs.RAST.CDS.1960, ERR1022404.contigs.RAST.CDS.3918, ERR1022404.contigs.RAST.CDS.5237, ERR1022404.contigs.RAST.CDS.3255, ERR1022404.contigs.RAST.CDS.1093, ERR1022404.contigs.RAST.CDS.1329, ERR1022404.contigs.RAST.CDS.4374, ERR1022404.contigs.RAST.CDS.1055, ERR1022404.contigs.RAST.CDS.4649, ERR1022404.contigs.RAST.CDS.1640, ERR1022404.contigs.RAST.CDS.6181, ERR1022404.contigs.RAST.CDS.4650, ERR1022404.contigs.RAST.CDS.2905, ERR1022404.contigs.RAST.CDS.1527, ERR1022404.contigs.RAST.CDS.1529, ERR1022404.contigs.RAST.CDS.2904, ERR1022404.contigs.RAST.CDS.1530, ERR1022404.contigs.RAST.CDS.2903, ERR1022404.contigs.RAST.CDS.1528, ERR1022404.contigs.RAST.CDS.1326, ERR1022404.contigs.RAST.CDS.4402, ERR1022404.contigs.RAST.CDS.5939, ERR1022404.contigs.RAST.CDS.1835